Lysine metabolism in an organism or community that the file does not name
Subsystem of C1M14 (sirno/niche_expansion_data), a genome-scale metabolic model of an organism or community that the file does not name. It holds 6 reactions and 6 genes.
The model file names no subsystems; reactions are grouped by the subsystem or pathway that their identifiers have in BiGG, VMH, KEGG or MetaCyc, so a group may be only a fragment of its pathway.

1. Lysine oxygenase (LYSMO), EC 1.13.12.2
   L-Lysine + O2 => CO2 + H+ + H2O + 5-Aminopentanamide  (cytosol)
   Genes: SEED_fig_6666666_289154_peg_715

2. APENTAMAH, EC 3.5.1.30
   H2O + 5-Aminopentanamide => 5-Aminopentanoate + Ammonia  (cytosol)

3. 5-aminopentanoate:2-oxoglutarate aminotransferase (APTNAT), EC 2.6.1.48
   2-Oxoglutarate + 5-Aminopentanoate <=> L-Glutamate + 5-Oxopentanoate  (cytosol)
   Genes: SEED_fig_6666666_289154_peg_2632

4. Glutarate-semialdehyde:NAD+ oxidoreductase (OXPTNDH), EC 1.2.1.20
   H2O + NAD+ + 5-Oxopentanoate => 2 H+ + NADH + Glutarate  (cytosol)
   Genes: SEED_fig_6666666_289154_peg_1580 or SEED_fig_6666666_289154_peg_248 or SEED_fig_6666666_289154_peg_2633

5. Glutaryl-CoA synthetase (GLCOAS), EC 6.2.1.6
   ATP + CoA + Glutarate => ADP + Phosphate + Glutaryl-CoA  (cytosol)
   Genes: SEED_fig_6666666_289154_peg_1928

6. Glutaryl-CoA dehydrogenase (citosol) (GLUTCOADHc), EC 1.3.99.7
   FAD + H+ + Glutaryl-CoA => Crotonoyl-CoA + CO2 + FADH2  (cytosol)